A KEGG organism pathway
Organism: Pseudoalteromonas sp. Xi13 (Prokaryotes > Bacteria > other Gammaproteobacteria > Pseudoalteromonas)
The steps and any description are KEGG's general ones. This genome's genes are matched to them by orthology.
Only part of this genome's gene assignments is listed here.

Interactions and regulation (reference wiring, genes placed by orthology):
- Key: -> activation, -| inhibition, => induced expression, =| repressed expression, --- binding, -+- dissociation, ..> indirect effect, -/- lost interaction, ... state change.
- D-Glucose is linked to EJ103_07090 [crr] (relation type not given)
- EJ103_07090 [crr] is linked to D-Glucose 6-phosphate (relation type not given)
- Maltose/D-Glucose is linked to EJ103_07090 [crr] (relation type not given)
- EJ103_07090 [crr] is linked to Maltose 6'-phosphate/D-Glucose 6-phosphate (relation type not given)
- Arbutin/Salicin/Cellobiose is linked to EJ103_07090 [crr] (relation type not given)
- EJ103_07090 [crr] is linked to Arbutin 6-phosphate/Salicin 6-phosphate/6-Phospho-beta-D-glucosyl-(1,4)-D-glucose (relation type not given)
- Nitrogen is linked to EJ103_14005 [ptsN] (relation type not given)
- alpha,alpha-Trehalose is linked to EJ103_07090 [crr] (relation type not given)
- EJ103_07090 [crr] is linked to alpha,alpha'-Trehalose 6-phosphate (relation type not given)
- N-Acetylmuramate is linked to EJ103_07090 [crr] (relation type not given)
- EJ103_07090 [crr] is linked to N-Acetylmuramic acid 6-phosphate (relation type not given)

Genes:
- EJ103_07090: PTS sugar transporter [K02777; EC 2.7.1.-]
- EJ103_14005: PTS cellobiose transporter subunit IIA [K02806; EC 2.7.1.-]
- ptsP (EJ103_12365): phosphotransferase system, enzyme I, PtsP [K08484; EC 2.7.3.9]

This pathway is Phosphotransferase system (PTS) - Pseudoalteromonas sp. Xi13.
KEGG pathway pxsi02060
Class: Environmental Information Processing > Membrane transport
